Pathway: Quorum sensing - Mycobacterium sp. MS1601
KEGG pathway myw02024
Organism: Mycobacterium sp. MS1601 (Prokaryotes > Bacteria > Actinomycetota > Mycobacterium)
Genes are placed on KEGG's reference pathway by orthology. The organism may not use every step.
Only part of this genome's gene assignments is listed here.
Class: Cellular Processes > Cellular community - prokaryotes

Quorum sensing (QS) is a regulatory system that allows bacteria to share information about cell density and adjust gene expression accordingly. All QS bacteria produce and release chemical signal molecules called autoinducers (AIs) that increase in concentration as a function of cell density. The most commonly studied AIs belong to one of the following three categories: acylated homoserine lactones, also referred to as AI-1, used by Gram-negative bacteria; peptide signals, used by Gram-positive bacteria; and AI-2, used by both Gram-negative and Gram-positive bacteria. QS can be divided into at least 4 steps: production of AIs by the bacterial cell; release of AIs, either actively or passively, into the surrounding environment; recognition of AIs by specific receptors; and leading to changes in gene regulation once they exceed a threshold concentration. The processes controlled by QS include virulence, competence, conjugation, antibiotic production, motility, sporulation, and biofilm formation.

Genes
- BVC93_03465: glutamate decarboxylase [K01580; EC 4.1.1.15]
- BVC93_24475: amino acid ABC transporter substrate-binding protein [K01999]
- BVC93_24500: branched chain amino acid ABC transporter substrate-binding protein [K01999]
- BVC93_15995: ABC transporter ATP-binding protein [K02031]
- BVC93_30310: ABC transporter permease [K02033]
- BVC93_21430: hypothetical protein [K02035]
- BVC93_29170: preprotein translocase subunit YajC [K03210]
- BVC93_12090: membrane protein insertase YidC [K03217]
